Pathway: ABC transporters - Bacillus sp. HBCD-sjtu
KEGG pathway bahb02010
Organism: Bacillus sp. HBCD-sjtu (Prokaryotes > Bacteria > Bacilli > Bacillus)
Projected from a reference pathway through KEGG orthologs, so not all of it need apply to this organism.
Only part of this genome's gene assignments is listed here.
Class: Environmental Information Processing > Membrane transport

Interactions and regulation (reference wiring, genes placed by orthology)
- Key: -> activation, -| inhibition, => induced expression, =| repressed expression, --- binding, -+- dissociation, ..> indirect effect, -/- lost interaction, ... state change.
- Orthophosphate is linked to pstC (relation type not given)
- Orthophosphoric monoester is linked to phnC (relation type not given)
- L-Arginine/L-Lysine/L-Histidine is linked to CU648_07180 [artP] (relation type not given)
- Oligopeptide is linked to CU648_00565 [oppA] (relation type not given)
- Zinc cation is linked to CU648_07930 [znuC] (relation type not given)
- AI-2/D-Ribose/D-Xylose is linked to rbsC (relation type not given)

Genes
- pstC (CU648_07875): phosphate transport system permease protein [K02037]
- pstC (CU648_18270): phosphate transport system permease protein [K02037]
- phnC (CU648_04720): phosphonate transport system ATP-binding protein [K02041; EC 7.3.2.2]
- ftsE (CU648_12665): cell division transport system ATP-binding protein [K09812]
- CU648_07930: metal ABC transporter ATP-binding protein [K09817; EC 7.2.2.20]
- rbsC (CU648_18030): ribose transport system permease protein [K10440]
- CU648_00565: peptide ABC transporter substrate-binding protein [K15580]
- cydC (CU648_24600): ATP-binding cassette, subfamily C, bacterial CydC [K16012]
- cydD (CU648_24595): ATP-binding cassette, subfamily C, bacterial CydD [K16013]
- CU648_19040: ABC transporter ATP-binding protein [K18890]
- CU648_07180: ABC transporter substrate-binding protein [K23059]
